One subsystem of 1196162.3 (emmamglass/PATHGENN), a genome-scale metabolic model of Listeria monocytogenes serotype 4b str. 10-0809: 3 reactions and 6 genes.
The model file names no subsystems; reactions are grouped by the subsystem or pathway that their identifiers have in BiGG, VMH, KEGG or MetaCyc, so a group may be only a fragment of its pathway.
The model names genes by KEGG entries, such as bbt:BBta_4737. These are probably homologs, not this organism's own genes.

1. alkanesulfonate, reduced-FMN:oxygen oxidoreductase, EC 1.14.14.5
   Alkanesulfonate + O2 + FMNH2 <-> H2O + FMN + Sulfite + RCHO  (cytosol)
   Genes: bbt:BBta_4737 or lmf:LMOf2365_2321 or pam:PANA_1376

2. thiosulfate:cyanide sulfurtranserase, EC 2.8.1.1
   HCN + H2S2O3 <-> Thiocyanate + H+ + Sulfite  (cytosol)
   Genes: ksd:KS2013_81

3. 3'-Phospho-5'-Adenylyl Sulfate 3'-Phosphohydrolase, EC 3.1.3.7
   3-phosphoadenylylsulfate + H2O -> APS + Phosphate  (cytosol)
   Genes: mrb:Mrub_0480 or lmf:LMOf2365_1597

Genes: bbt:BBta_4737, lmf:LMOf2365_2321, pam:PANA_1376, mrb:Mrub_0480, lmf:LMOf2365_1597, ksd:KS2013_81

Subsystem: Sulfur metabolism